One subsystem of 2702.327 (emmamglass/Gardnerella_Pangenome), a genome-scale metabolic model of Gardnerella vaginalis: 12 reactions and 13 genes.
The model file names no subsystems; reactions are grouped by the subsystem or pathway that their identifiers have in BiGG, VMH, KEGG or MetaCyc, so a group may be only a fragment of its pathway.
Gene identifiers with a prefix, such as daa:AKL17_1428, appear to be sequence matches in KEGG and can belong to other species.

- Anthranilate + PRPP -> N-5-phosphoribosyl-anthranilate + PPi + H+ in the cytosol. ANPRT (EC 2.4.2.18), encoded by daa:AKL17_1428.
- Pretyrosine + H+ -> H2O + CO2 + L-Phenylalanine in the cytosol. L-Arogenate hydro-lyase (decarboxylating) (EC 4.2.1.51, 4.2.1.91), encoded by vbr:A6E01_16510 or bbay:A4V04_08065 or gvh:HMPREF9231_0415.
- Shikimate + ATP <-> 3-phosphoshikimate + ADP + H+ in the cytosol. ATP:shikimate 3-phosphotransferase (EC 2.7.1.71), encoded by gvg:HMPREF0421_21086.
- Phosphoenolpyruvate + 3-phosphoshikimate -> 5-O--1-Carboxyvinyl-3-phosphoshikimate + Phosphate in the cytosol. 3-Phosphoshikimate 1-Carboxyvinyltransferase (EC 2.5.1.19), encoded by gvg:HMPREF0421_20573.
- 5-O--1-Carboxyvinyl-3-phosphoshikimate -> Phosphate + Chorismate in the cytosol. Chorismate Synthase (EC 4.2.3.5), encoded by gvh:HMPREF9231_0449.
- Chorismate -> Prephenate in the cytosol. Chorismate Mutase (EC 5.4.99.5), encoded by gvg:HMPREF0421_20057 or gvh:HMPREF9231_0415.
- Prephenate + H+ -> Phenylpyruvate + H2O + CO2 in the cytosol. Prephenate Dehydratase (EC 4.2.1.51, 4.2.1.91), encoded by vbr:A6E01_16510 or bbay:A4V04_08065 or gvh:HMPREF9231_0415.
- NAD + Prephenate -> p-hydroxyphenylpyruvate + NADH + CO2 in the cytosol. Prephenate Dehydrogenase (EC 1.3.1.12), encoded by gvg:HMPREF0421_21121.
- NADP + Shikimate <-> NADPH + H+ + 3-Dehydroshikimate in the cytosol. Shikimate 5-Dehydrogenase (EC 1.1.1.25, 1.1.1.282), encoded by ptp:RCA23_c30470 or gvg:HMPREF0421_20764.
- 5-Dehydroquinate <-> 3-Dehydroshikimate + H2O in the cytosol. 3-DEHYDROQUINATE-DEHYDRATASE-RXN (EC 4.2.1.10), encoded by gvg:HMPREF0421_21085.
- H2O + Phosphoenolpyruvate + D-Erythrose4-phosphate -> Phosphate + DAHP in the cytosol. Dahpsyn-Rxn.N (EC 2.5.1.54, 4.1.2.15), encoded by gvh:HMPREF9231_1207.
- DAHP -> 5-Dehydroquinate + Phosphate in the cytosol. 3-Dehydroquinate-Synthase-Rxn.D (EC 4.2.3.4), encoded by gvg:HMPREF0421_21086.

Genes: daa:AKL17_1428, vbr:A6E01_16510, bbay:A4V04_08065, gvh:HMPREF9231_0415, gvg:HMPREF0421_21121, gvg:HMPREF0421_21086, gvg:HMPREF0421_20573, gvg:HMPREF0421_21085, gvh:HMPREF9231_0449, ptp:RCA23_c30470, gvg:HMPREF0421_20764, gvg:HMPREF0421_20057, gvh:HMPREF9231_1207

Subsystem: Phenylalanine, tyrosine and tryptophan biosynthesis